A KEGG organism pathway
Organism: Arthrobacter sp. ATCC 21022 (Prokaryotes > Bacteria > Actinomycetota > Paenarthrobacter)
Projected from a reference pathway through KEGG orthologs, so not all of it need apply to this organism.
Only part of this genome's gene assignments is listed here.

Reaction sequence 1 (genes listed for only part of it):
1) Palmitoyl-CoA => trans-Hexadec-2-enoyl-CoA. Palmitoyl-CoA + FAD <=> trans-Hexadec-2-enoyl-CoA + FADH2 (R01279, EC 1.3.3.6). Catalysed by acyl-CoA oxidase: AUT26_10570.
2) trans-Hexadec-2-enoyl-CoA <=> (S)-3-Hydroxyhexadecanoyl-CoA. (S)-3-Hydroxyhexadecanoyl-CoA <=> trans-Hexadec-2-enoyl-CoA + H2O (R04738, EC 4.2.1.17). Catalysed by enoyl-CoA hydratase: AUT26_02150.
3) (S)-3-Hydroxyhexadecanoyl-CoA <=> 3-Oxopalmitoyl-CoA. Reaction R04737.
4) 3-Oxopalmitoyl-CoA <=> Tetradecanoyl-CoA + Acetyl-CoA. Tetradecanoyl-CoA + Acetyl-CoA <=> CoA + 3-Oxopalmitoyl-CoA (R03991, EC 2.3.1.16). Catalysed by acetyl-CoA acyltransferase: AUT26_07890.
5) Tetradecanoyl-CoA => trans-Tetradec-2-enoyl-CoA. Tetradecanoyl-CoA + FAD <=> trans-Tetradec-2-enoyl-CoA + FADH2 (R03990, EC 1.3.3.6). Catalysed by acyl-CoA oxidase: AUT26_10570.
6) trans-Tetradec-2-enoyl-CoA <=> (S)-3-Hydroxytetradecanoyl-CoA. (S)-3-Hydroxytetradecanoyl-CoA <=> trans-Tetradec-2-enoyl-CoA + H2O (R04740, EC 4.2.1.17). Catalysed by enoyl-CoA hydratase: AUT26_02150.
7) (S)-3-Hydroxytetradecanoyl-CoA <=> 3-Oxotetradecanoyl-CoA. Reaction R04739.
8) 3-Oxotetradecanoyl-CoA <=> Lauroyl-CoA + Acetyl-CoA. Lauroyl-CoA + Acetyl-CoA <=> CoA + 3-Oxotetradecanoyl-CoA (R03858, EC 2.3.1.16). Catalysed by acetyl-CoA acyltransferase: AUT26_07890.
9) Lauroyl-CoA => 2-trans-Dodecenoyl-CoA. Lauroyl-CoA + FAD <=> 2-trans-Dodecenoyl-CoA + FADH2 (R03857, EC 1.3.3.6). Catalysed by acyl-CoA oxidase: AUT26_10570.
10) 2-trans-Dodecenoyl-CoA <=> (S)-3-Hydroxydodecanoyl-CoA. (S)-3-Hydroxydodecanoyl-CoA <=> 2-trans-Dodecenoyl-CoA + H2O (R04170, EC 4.2.1.17). Catalysed by enoyl-CoA hydratase: AUT26_02150.
11) (S)-3-Hydroxydodecanoyl-CoA <=> 3-Oxododecanoyl-CoA. Reaction R04741.
12) 3-Oxododecanoyl-CoA <=> Decanoyl-CoA + Acetyl-CoA. Decanoyl-CoA + Acetyl-CoA <=> CoA + 3-Oxododecanoyl-CoA (R04742, EC 2.3.1.16). Catalysed by acetyl-CoA acyltransferase: AUT26_07890.
13) Decanoyl-CoA => trans-Dec-2-enoyl-CoA. Decanoyl-CoA + FAD <=> trans-Dec-2-enoyl-CoA + FADH2 (R04754, EC 1.3.3.6). Catalysed by acyl-CoA oxidase: AUT26_10570.
14) trans-Dec-2-enoyl-CoA <=> (S)-Hydroxydecanoyl-CoA. (S)-Hydroxydecanoyl-CoA <=> trans-Dec-2-enoyl-CoA + H2O (R04744, EC 4.2.1.17). Catalysed by enoyl-CoA hydratase: AUT26_02150.
15) (S)-Hydroxydecanoyl-CoA <=> 3-Oxodecanoyl-CoA. Reaction R04743.
16) 3-Oxodecanoyl-CoA <=> Octanoyl-CoA + Acetyl-CoA. Octanoyl-CoA + Acetyl-CoA <=> CoA + 3-Oxodecanoyl-CoA (R03778, EC 2.3.1.16). Catalysed by acetyl-CoA acyltransferase: AUT26_07890.
17) Octanoyl-CoA => trans-Oct-2-enoyl-CoA. Octanoyl-CoA + FAD <=> trans-Oct-2-enoyl-CoA + FADH2 (R03777, EC 1.3.3.6). Catalysed by acyl-CoA oxidase: AUT26_10570.
18) trans-Oct-2-enoyl-CoA <=> (S)-3-Hydroxyoctanoyl-CoA. (S)-3-Hydroxyoctanoyl-CoA <=> trans-Oct-2-enoyl-CoA + H2O (R04746, EC 4.2.1.17). Catalysed by enoyl-CoA hydratase: AUT26_02150.
19) (S)-3-Hydroxyoctanoyl-CoA <=> 3-Oxooctanoyl-CoA. Reaction R04745.
20) 3-Oxooctanoyl-CoA <=> Hexanoyl-CoA + Acetyl-CoA. Hexanoyl-CoA + Acetyl-CoA <=> CoA + 3-Oxooctanoyl-CoA (R04747, EC 2.3.1.16). Catalysed by acetyl-CoA acyltransferase: AUT26_07890.
21) Hexanoyl-CoA => trans-Hex-2-enoyl-CoA. Hexanoyl-CoA + FAD <=> trans-Hex-2-enoyl-CoA + FADH2 (R04751, EC 1.3.3.6). Catalysed by acyl-CoA oxidase: AUT26_10570.
22) trans-Hex-2-enoyl-CoA <=> (S)-Hydroxyhexanoyl-CoA. (S)-Hydroxyhexanoyl-CoA <=> trans-Hex-2-enoyl-CoA + H2O (R04749, EC 4.2.1.17). Catalysed by enoyl-CoA hydratase: AUT26_02150.
23) (S)-Hydroxyhexanoyl-CoA <=> 3-Oxohexanoyl-CoA. Reaction R04748.
24) 3-Oxohexanoyl-CoA <=> Butanoyl-CoA + Acetyl-CoA. Acetyl-CoA + Butanoyl-CoA <=> CoA + 3-Oxohexanoyl-CoA (R01177, EC 2.3.1.16, 2.3.1.9). Catalysed by acetyl-CoA C-acetyltransferase: AUT26_01960, AUT26_05625, AUT26_09010, AUT26_10440, AUT26_10580, AUT26_14550; acetyl-CoA acyltransferase: AUT26_07890.
25) Butanoyl-CoA <=> Crotonoyl-CoA. Butanoyl-CoA + FAD <=> FADH2 + Crotonoyl-CoA (R01175, EC 1.3.3.6). Catalysed by acyl-CoA oxidase: AUT26_10570.
26) Crotonoyl-CoA <=> (S)-3-Hydroxybutanoyl-CoA. (S)-3-Hydroxybutanoyl-CoA <=> Crotonoyl-CoA + H2O (R03026, EC 4.2.1.17). Catalysed by enoyl-CoA hydratase: AUT26_02150.
27) (S)-3-Hydroxybutanoyl-CoA <=> Acetoacetyl-CoA. Reaction R01975.
28) Acetoacetyl-CoA <=> Acetyl-CoA. 2 Acetyl-CoA <=> CoA + Acetoacetyl-CoA (R00238, EC 2.3.1.16, 2.3.1.9). Catalysed by acetyl-CoA C-acetyltransferase: AUT26_01960, AUT26_05625, AUT26_09010, AUT26_10440, AUT26_10580, AUT26_14550; acetyl-CoA acyltransferase: AUT26_07890.

Reaction sequence 2 (genes listed for only part of it):
1) Acetyl-CoA => Malonyl-CoA. ATP + Acetyl-CoA + HCO3- <=> ADP + Orthophosphate + Malonyl-CoA (R00742, EC 6.4.1.2). Catalysed by acetyl-CoA carboxylase, biotin carboxylase subunit: AUT26_04955; acetyl-CoA carboxylase biotin carboxyl carrier protein: AUT26_04960; acetyl-CoA/propionyl-CoA/long-chain acyl-CoA carboxylase, biotin carboxylase, biotin carboxyl carrier protein: AUT26_00255, AUT26_01520, AUT26_06150.
2) Malonyl-CoA => Malonyl-[acyl-carrier protein]. Malonyl-CoA + Acyl-carrier protein <=> CoA + Malonyl-[acyl-carrier protein] (R01626, EC 2.3.1.39). Catalysed by [acyl-carrier-protein] S-malonyltransferase: AUT26_12025.
3) From the substrate of step 1: Acetyl-CoA => Acetyl-[acyl-carrier protein]. Reaction R01624.
4) Acetyl-[acyl-carrier protein] + Malonyl-[acyl-carrier protein] => Acetoacetyl-[acp]. Acetyl-[acyl-carrier protein] + Malonyl-[acyl-carrier protein] <=> Acetoacetyl-[acp] + CO2 + Acyl-carrier protein (R04355, EC 2.3.1.179). Catalysed by 3-oxoacyl-[acyl-carrier-protein] synthase II: AUT26_12040.
Alternative to steps 3-4: Acetyl-CoA + Malonyl-[acyl-carrier protein] => Acetoacetyl-[acp]. Acetyl-CoA + Malonyl-[acyl-carrier protein] <=> Acetoacetyl-[acp] + CoA + CO2 (R10707, EC 2.3.1.180). Catalysed by 3-oxoacyl-[acyl-carrier-protein] synthase III: AUT26_12030.

Further reactions:
Acetoacetyl-[acp] => (3R)-3-Hydroxybutanoyl-[acyl-carrier protein]. (3R)-3-Hydroxybutanoyl-[acyl-carrier protein] + NADP+ <=> Acetoacetyl-[acp] + NADPH + H+ (R04533, EC 1.1.1.100). Catalysed by 3-oxoacyl-[acyl-carrier protein] reductase: AUT26_04790, AUT26_06050, AUT26_10485, AUT26_10585.
Butyryl-[acp] + Malonyl-[acyl-carrier protein] => 3-Oxohexanoyl-[acp]. Butyryl-[acp] + Malonyl-[acyl-carrier protein] <=> 3-Oxohexanoyl-[acp] + CO2 + Acyl-carrier protein (R04952, EC 2.3.1.179). Catalysed by 3-oxoacyl-[acyl-carrier-protein] synthase II: AUT26_12040.
3-Oxohexanoyl-[acp] => (3R)-3-Hydroxyhexanoyl-[acyl-carrier protein]. (3R)-3-Hydroxyhexanoyl-[acyl-carrier protein] + NADP+ <=> 3-Oxohexanoyl-[acp] + NADPH + H+ (R04953, EC 1.1.1.100). Catalysed by 3-oxoacyl-[acyl-carrier protein] reductase: AUT26_04790, AUT26_06050, AUT26_10485, AUT26_10585.
Hexanoyl-[acp] + Malonyl-[acyl-carrier protein] => 3-Oxooctanoyl-[acp]. Hexanoyl-[acp] + Malonyl-[acyl-carrier protein] <=> 3-Oxooctanoyl-[acp] + CO2 + Acyl-carrier protein (R04957, EC 2.3.1.179). Catalysed by 3-oxoacyl-[acyl-carrier-protein] synthase II: AUT26_12040.
3-Oxooctanoyl-[acp] => (3R)-3-Hydroxyoctanoyl-[acyl-carrier protein]. (3R)-3-Hydroxyoctanoyl-[acyl-carrier protein] + NADP+ <=> 3-Oxooctanoyl-[acp] + NADPH + H+ (R04536, EC 1.1.1.100). Catalysed by 3-oxoacyl-[acyl-carrier protein] reductase: AUT26_04790, AUT26_06050, AUT26_10485, AUT26_10585.
Octanoyl-[acp] + Malonyl-[acyl-carrier protein] => 3-Oxodecanoyl-[acp]. Octanoyl-[acp] + Malonyl-[acyl-carrier protein] <=> 3-Oxodecanoyl-[acp] + CO2 + Acyl-carrier protein (R04960, EC 2.3.1.179). Catalysed by 3-oxoacyl-[acyl-carrier-protein] synthase II: AUT26_12040.
3-Oxodecanoyl-[acp] => (3R)-3-Hydroxydecanoyl-[acyl-carrier protein]. (3R)-3-Hydroxydecanoyl-[acyl-carrier protein] + NADP+ <=> 3-Oxodecanoyl-[acp] + NADPH (R04534, EC 1.1.1.100). Catalysed by 3-oxoacyl-[acyl-carrier protein] reductase: AUT26_04790, AUT26_06050, AUT26_10485, AUT26_10585.
Decanoyl-[acp] + Malonyl-[acyl-carrier protein] => 3-Oxododecanoyl-[acp]. Decanoyl-[acp] + Malonyl-[acyl-carrier protein] <=> 3-Oxododecanoyl-[acp] + CO2 + Acyl-carrier protein (R04963, EC 2.3.1.179). Catalysed by 3-oxoacyl-[acyl-carrier-protein] synthase II: AUT26_12040.
3-Oxododecanoyl-[acp] => (3R)-3-Hydroxydodecanoyl-[acyl-carrier protein]. (3R)-3-Hydroxydodecanoyl-[acyl-carrier protein] + NADP+ <=> 3-Oxododecanoyl-[acp] + NADPH + H+ (R04964, EC 1.1.1.100). Catalysed by 3-oxoacyl-[acyl-carrier protein] reductase: AUT26_04790, AUT26_06050, AUT26_10485, AUT26_10585.
Dodecanoyl-[acyl-carrier protein] + Malonyl-[acyl-carrier protein] => 3-Oxotetradecanoyl-[acp]. Dodecanoyl-[acyl-carrier protein] + Malonyl-[acyl-carrier protein] <=> 3-Oxotetradecanoyl-[acp] + CO2 + Acyl-carrier protein (R04726, EC 2.3.1.179). Catalysed by 3-oxoacyl-[acyl-carrier-protein] synthase II: AUT26_12040.
3-Oxotetradecanoyl-[acp] => (3R)-3-Hydroxytetradecanoyl-[acyl-carrier protein]. (3R)-3-Hydroxytetradecanoyl-[acyl-carrier protein] + NADP+ <=> 3-Oxotetradecanoyl-[acp] + NADPH + H+ (R04566, EC 1.1.1.100). Catalysed by 3-oxoacyl-[acyl-carrier protein] reductase: AUT26_04790, AUT26_06050, AUT26_10485, AUT26_10585.
Tetradecanoyl-[acp] + Malonyl-[acyl-carrier protein] => 3-Oxohexadecanoyl-[acp]. Tetradecanoyl-[acp] + Malonyl-[acyl-carrier protein] <=> 3-Oxohexadecanoyl-[acp] + CO2 + Acyl-carrier protein (R04968, EC 2.3.1.179). Catalysed by 3-oxoacyl-[acyl-carrier-protein] synthase II: AUT26_12040.
3-Oxohexadecanoyl-[acp] => (3R)-3-Hydroxypalmitoyl-[acyl-carrier protein]. (3R)-3-Hydroxypalmitoyl-[acyl-carrier protein] + NADP+ <=> 3-Oxohexadecanoyl-[acp] + NADPH + H+ (R04543, EC 1.1.1.100). Catalysed by 3-oxoacyl-[acyl-carrier protein] reductase: AUT26_04790, AUT26_06050, AUT26_10485, AUT26_10585.
(6Z,9Z,12Z,15Z,18Z,21Z)-Tetracosahexaenoyl-CoA => (2E,6Z,9Z,12Z,15Z,18Z,21Z)-Tetracosaheptaenoyl-CoA. (6Z,9Z,12Z,15Z,18Z,21Z)-Tetracosahexaenoyl-CoA + Oxygen <=> (2E,6Z,9Z,12Z,15Z,18Z,21Z)-Tetracosaheptaenoyl-CoA + Hydrogen peroxide (R07934, EC 1.3.3.6). Catalysed by acyl-CoA oxidase: AUT26_10570.
(6Z,9Z,12Z,15Z,18Z)-Tetracosapentaenoyl-CoA => (2E,6Z,9Z,12Z,15Z,18Z)-Tetracosahexaenoyl-CoA. (6Z,9Z,12Z,15Z,18Z)-Tetracosapentaenoyl-CoA + Oxygen <=> (2E,6Z,9Z,12Z,15Z,18Z)-Tetracosahexaenoyl-CoA + Hydrogen peroxide (R07950, EC 1.3.3.6). Catalysed by acyl-CoA oxidase: AUT26_10570.
Hexadecanoic acid => Palmitoyl-CoA. ATP + Hexadecanoic acid + CoA <=> AMP + Palmitoyl-CoA + Diphosphate (R01280, EC 6.2.1.3). Catalysed by long-chain-fatty-acid---CoA ligase: AUT26_05825, AUT26_07410.
Hexadecanoyl-[acp] => 3-Oxostearoyl-[acp]. Hexadecanoyl-[acp] + Malonyl-[acyl-carrier protein] <=> 3-Oxostearoyl-[acp] + Acyl-carrier protein + CO2 (R07762, EC 2.3.1.179). Catalysed by 3-oxoacyl-[acyl-carrier-protein] synthase II: AUT26_12040.
3-Oxostearoyl-[acp] => (3R)-3-Hydroxyoctadecanoyl-[acyl-carrier protein]. 3-Oxostearoyl-[acp] + NADPH + H+ <=> (3R)-3-Hydroxyoctadecanoyl-[acyl-carrier protein] + NADP+ (R07763, EC 1.1.1.100). Catalysed by 3-oxoacyl-[acyl-carrier protein] reductase: AUT26_04790, AUT26_06050, AUT26_10485, AUT26_10585.

The pathway described above: Fatty acid metabolism - Arthrobacter sp. ATCC 21022
KEGG pathway arz01212
Class: Pathway map

Modules complete in this genome:
beta-Oxidation, acyl-CoA synthesis (M00086)
